One subsystem of Path2Models BMID000000142096, a genome-scale metabolic model of Corynebacterium pseudotuberculosis 42/02-A: 2 reactions and 4 genes.
The model assigns no subsystems; reactions are grouped by the KEGG pathway of their KEGG reaction, so a group may be only a fragment of its pathway. Arrows are two-way because the pipeline did not curate directions.

1. L-tyrosine:2-oxoglutarate aminotransferase, EC 2.6.1.1, 2.6.1.5, 2.6.1.57, 2.6.1.9
   2-oxoglutarate + L-tyrosine zwitterion <=> 3-(4-hydroxyphenyl)pyruvate + L-glutamate  (intracellular)
   Genes: Cp4202_0119 or Cp4202_1348 or Cp4202_1482

2. Prephenate:NAD+ oxidoreductase(decarboxylating), EC 1.3.1.12, 1.3.1.43, 1.3.1.52
   prephenate + NAD(+) <=> NADH(2-) + CO(2) + 3-(4-hydroxyphenyl)pyruvate  (intracellular)
   Genes: Cp4202_0129

Subsystem: Novobiocin biosynthesis